# Cardiolipin Biosynthesis CL(18:2(9Z,12Z)/20:5(5Z,8Z,11Z,14Z,17Z)/18:2(9Z,12Z)/16:1(9Z)) (SMP0218371)

Organism: Homo sapiens
Category: Metabolic

## Summary
Cardiolipin (CL) is an important component of the inner mitochondrial membrane where it constitutes about 20% of the total lipid composition. It is essential for the optimal function of numerous enzymes that are involved in mitochondrial energy metabolism (Wikipedia). Cardiolipin biosynthesis occurs mainly in the mitochondria, but there also exists an alternative synthesis route for CDP-diacylglycerol that takes place in the endoplasmic reticulum. This second route may supplement this pathway. All membrane-localized enzymes are coloured dark green in the image. First, dihydroxyacetone phosphate (or glycerone phosphate) from glycolysis is used by the cytosolic enzyme glycerol-3-phosphate dehydrogenase [NAD(+)] to synthesize sn-glycerol 3-phosphate. Second, the mitochondrial outer membrane enzyme glycerol-3-phosphate acyltransferase esterifies an acyl-group to the sn-1 position of sn-glycerol 3-phosphate to form 1-acyl-sn-glycerol 3-phosphate (lysophosphatidic acid or LPA). Third, the enzyme 1-acyl-sn-glycerol-3-phosphate acyltransferase converts LPA into phosphatidic acid (PA or 1,2-diacyl-sn-glycerol 3-phosphate) by esterifying an acyl-group to the sn-2 position of the glycerol backbone. PA is then transferred to the inner mitochondrial membrane to continue cardiolipin synthesis. Fourth, magnesium-dependent phosphatidate cytidylyltransferase catalyzes the conversion of PA into CDP-diacylglycerol. Fifth, CDP-diacylglycerol--glycerol-3-phosphate 3-phosphatidyltransferase synthesizes phosphatidylglycerophosphate (PGP). Sixth, phosphatidylglycerophosphatase and protein-tyrosine phosphatase dephosphorylates PGP to form phosphatidylglycerol (PG). Last, cardiolipin synthase catalyzes the synthesis of cardiolipin by transferring a phosphatidyl group from a second CDP-diacylglycerol to PG. It requires a divalent metal cation cofactor.

## References
PMID 16678169, PMID 21173190, PMID 22409430, PMID 16460752, PMID 24549054, PMID 7772607, PMID 14702039, PMID 17974005